Methanosaeta_concilii_constrained_20150305.1_ADP_reaction_Biomass_ATP_ECHH_removed (SystemsBioinformatics/pub-data): tRNA charging
Organism: Methanothrix soehngenii
16 reactions and 19 genes.
The model file names no subsystems; reactions are grouped by the subsystem or pathway that their identifiers have in BiGG, VMH, KEGG or MetaCyc, so a group may be only a fragment of its pathway.

1. Alanyl-tRNA synthetase, EC 6.1.1.7
   L-Alanine + ATP + tRNA(Ala) → Diphosphate + L-Alanyl-tRNA(Ala) + AMP  (cytosol)
   Genes: SA1446

2. Arginyl-tRNA synthetase, EC 6.1.1.19
   L-Arginine + ATP + tRNA(Arg) → Diphosphate + L-Arginyl-tRNA(Arg) + AMP  (cytosol)
   Genes: SA0564

3. Seryl-tRNA synthetase, EC 6.1.1.11
   L-Serine + tRNA(Ser) + ATP → Diphosphate + L-Seryl-tRNA(Ser) + AMP  (cytosol)
   Genes: SA0009

4. Leucyl-tRNA synthetase, EC 6.1.1.4
   L-Leucine + tRNA(Leu) + ATP → Diphosphate + L-Leucyl-tRNA(Leu) + AMP  (cytosol)
   Genes: b0642

5. Glycyl-tRNA synthetase, EC 6.1.1.14
   tRNA(Gly) + ATP + Glycine → Diphosphate + Glycyl-tRNA(Gly) + AMP  (cytosol)
   Genes: SA1394

6. Valyl-tRNA synthetase, EC 6.1.1.9
   tRNA(Val) + ATP + L-Valine → Diphosphate + L-Valyl-tRNA(Val) + AMP  (cytosol)
   Genes: b4258

7. Threonyl-tRNA synthetase, EC 6.1.1.3
   L-Threonine + tRNA(Thr) + ATP → Diphosphate + L-Threonyl-tRNA(Thr) + AMP  (cytosol)
   Genes: SA1506

8. Prolyl-tRNA synthetase, EC 6.1.1.15
   L-Proline + tRNA(Pro) + ATP → Diphosphate + L-Prolyl-tRNA(Pro) + AMP  (cytosol)
   Genes: b0194

9. tyrosyl-tRNA synthetase, EC 6.1.1.1
   tRNA(Tyr) + ATP + L-Tyrosine → Diphosphate + L-Tyrosyl-tRNA(Tyr) + AMP  (cytosol)
   Genes: b1637

10. Isoleucyl-tRNA synthetase, EC 6.1.1.5
   ATP + tRNA(Ile) + L-Isoleucine → L-Isoleucyl-tRNA(Ile) + Diphosphate + AMP  (cytosol)
   Genes: SA1036

11. Aspartyl-tRNA synthetase, EC 6.1.1.12
   tRNA(Asp) + ATP + L-Aspartate → L-Aspartyl-tRNA(Asp) + Diphosphate + AMP  (cytosol)
   Genes: SA1456

12. Lysyl-tRNA synthetase, EC 6.1.1.6
   L-Lysine + ATP + tRNA(Lys) → Diphosphate + L-Lysine-tRNA (Lys) + AMP  (cytosol)
   Genes: SA0475

13. Tryptophanyl-tRNA synthetase, EC 6.1.1.2
   tRNA(Trp) + ATP + L-Tryptophan → Diphosphate + L-Tryptophanyl-tRNA(Trp) + AMP  (cytosol)
   Genes: b3384

14. Methionyl-tRNA synthetase, EC 6.1.1.10
   tRNA(Met) + L-Methionine + ATP → Diphosphate + L-Methionyl-tRNA (Met) + AMP  (cytosol)
   Genes: (SA0448) or (SA1059 or SA0909)

15. Histidyl-tRNA synthetase, EC 6.1.1.21
   ATP + tRNA(His) + L-Histidine → L-Histidyl-tRNA(His) + Diphosphate + AMP  (cytosol)
   Genes: b2514

16. Phenylalanyl-tRNA synthetase, EC 6.1.1.20
   tRNA(Phe) + ATP + L-Phenylalanine → Diphosphate + L-Phenylalanyl-tRNA(Phe) + AMP  (cytosol)
   Genes: b1714 and b1713